output_orthofinder_from_sf301 (PaulineGHG/aucomana): purine nucleobases degradation II (anaerobic)
Organism: an organism or community that the file does not name
7 reactions and 8 genes.

- ATP + acetate <-> ADP + acetyl phosphate in the cytosol. acetate kinase, encoded by ECIAI1_2371.
- phosphate + acetyl-CoA <-> acetyl phosphate + CoA in the cytosol. phosphotransacetylase, encoded by ECIAI1_2372.
- L-serine -> H2O + 2-aminoprop-2-enoate in the cytosol. putative L-serine deaminase, encoded by (ECIAI1_3261) or (ECIAI1_1883) or (ECIAI1_2907).
- an N10-formyltetrahydrofolate + H2O -> a tetrahydrofolate + formate + H+ in the cytosol. formyltetrahydrofolate deformylase, encoded by ECIAI1_1252.
- L-serine + a tetrahydrofolate <-> a 5,10-methylenetetrahydrofolate + glycine + H2O in the cytosol. serine hydroxymethyltransferase, encoded by ECIAI1_2604.
- a 5,10-methylenetetrahydrofolate + NADP+ <-> a 5,10-methenyltetrahydrofolate + NADPH in the cytosol. 5,10-methylene-tetrahydrofolate dehydrogenase; 5,10-methylene-tetrahydrofolate cyclohydrolase, encoded by ECIAI1_0531.
- a 5,10-methenyltetrahydrofolate + H2O <-> an N10-formyltetrahydrofolate + H+ in the cytosol. 5,10-methylene-tetrahydrofolate dehydrogenase; 5,10-methylene-tetrahydrofolate cyclohydrolase, encoded by ECIAI1_0531.